BiGGr 374923_7: Glutamate Metabolism
Organism: Shigella flexneri 1a (genome 374923.7)
6 reactions and 9 genes.

reaction | equation | compartment | EC | gene rule | PMID
GLUNpp: glutaminase | L-glutamine + H2O => L-glutamate(1-) + ammonium | periplasm | 1.4.1.13, 1.4.7.1, 3.5.1.2 | IEOAGEKA_01377 | -
GLUN_1: glutaminase | L-glutamine + H2O => L-glutamate(1-) + ammonium | cytosol | - | IEOAGEKA_04162 or IEOAGEKA_02838 | -
GLUDC: Glutamate Decarboxylase | L-glutamate(1-) + hydron => gamma-aminobutyric acid + CO2 | cytosol | 4.1.1.15 | IEOAGEKA_00710 or IEOAGEKA_02657 | -
GLUDy_1: glutamate dehydrogenase (NADP) | L-glutamate(1-) + H2O + NADP(3-) <=> 2-oxoglutarate(2-) + hydron + NADPH(4-) + ammonium | cytosol | - | IEOAGEKA_02965 or (IEOAGEKA_01063 and IEOAGEKA_01064) | -
GLUSy: glutamate synthase (NADPH) | 2-oxoglutarate(2-) + L-glutamine + hydron + NADPH(4-) => 2 L-glutamate(1-) + NADP(3-) | cytosol | 1.4.1.13 | IEOAGEKA_01063 and IEOAGEKA_01064 | -
GLNS: glutamine synthetase | ATP(4-) + L-glutamate(1-) + ammonium => ADP(3-) + L-glutamine + hydron + phosphate | cytosol | 6.3.1.2 | IEOAGEKA_00332 | -

Genes: IEOAGEKA_04162, IEOAGEKA_02838, IEOAGEKA_00710, IEOAGEKA_02657, IEOAGEKA_01377, IEOAGEKA_02965, IEOAGEKA_01063, IEOAGEKA_01064, IEOAGEKA_00332